Rectum.out.p_ctg.gfa.seq.fa.len.linear.fa.bin.1271 (ParkinsonLab/ChickenGIT_modeling): mycolate biosynthesis
Organism: an organism or community that the file does not name
54 reactions and 5 genes.

- H+ + NADH + (2E)-Dodecenoyl-[acp] => NAD + Dodecanoyl-ACP in the cytosol. Dodecanoyl-[acyl-carrier protein]:malonyl-CoA C-acyltransferase(decarboxylating, oxoacyl- and enoyl-reducing) (EC 2.3.1.85, 2.3.1.86), encoded by sequence_1_449781_450443 or sequence_1_455707_456465 or sequence_1_931635_930046. KEGG R04724; MetaNetX MNXR109080.
- H+ + Dodecanoyl-ACP + Malonyl-acyl-carrierprotein- => CO2 + 3-oxotetradecanoyl-acp + ACP in the cytosol. dodecanoyl-[acyl-carrier-protein]:malonyl-[acyl-carrier-protein] C-acyltransferase (decarboxylating) (EC 2.3.1.179, 2.3.1.41), encoded by sequence_1_449781_450443 or sequence_1_450465_451688 or sequence_1_931635_930046. KEGG R04726; MetaNetX MNXR109082.
- NADP + HMA <=> H+ + NADPH + 3-oxotetradecanoyl-acp in the cytosol. (3R)-3-Hydroxytetradecanoyl-[acyl-carrier-protein]:NADP+ oxidoreductase (EC 2.3.1.85, 2.3.1.86), encoded by sequence_1_449781_450443 or sequence_1_931635_930046. KEGG R04566; MetaNetX MNXR94944.
- Acetyl-CoA + ACP <=> CoA + Acetyl-ACP in the cytosol. acetyl-CoA:[acyl-carrier-protein] S-acetyltransferase (EC 2.3.1.85, 2.3.1.86), encoded by sequence_1_449781_450443 or sequence_1_931635_930046. KEGG R01624; MetaNetX MNXR95376.
- H+ + Malonyl-acyl-carrierprotein- + Acetyl-ACP => CO2 + Acetoacetyl-ACP + ACP in the cytosol. Acyl-[acyl-carrier-protein]:malonyl-[acyl-carrier-protein] C-acyltransferase (decarboxylating) (EC 2.3.1.179, 2.3.1.41), encoded by sequence_1_449781_450443 or sequence_1_450465_451688 or sequence_1_931635_930046. KEGG R04355; MetaNetX MNXR100912.
- NADP + (R)-3-Hydroxybutanoyl-[acyl-carrier protein] <=> H+ + NADPH + Acetoacetyl-ACP in the cytosol. (3R)-3-Hydroxybutanoyl-[acyl-carrier protein]:NADP+ oxidoreductase (EC 2.3.1.85, 2.3.1.86), encoded by sequence_1_449781_450443 or sequence_1_931635_930046. KEGG R04533; MetaNetX MNXR94951.
- Malonyl-CoA + ACP => CoA + Malonyl-acyl-carrierprotein- in the cytosol. Malonyl-CoA:[acyl-carrier-protein] S-malonyltransferase (EC 2.3.1.39), encoded by sequence_1_448756_449673 or sequence_1_449781_450443 or sequence_1_931635_930046. KEGG R01626; MetaNetX MNXR101421.
- H+ + Octanoyl-ACP + Malonyl-acyl-carrierprotein- => CO2 + 3-oxodecanoyl-acp + ACP in the cytosol. Octanoyl-[acyl-carrier protein]:malonyl-[acyl-carrier-protein] C-acyltransferase (decarboxylating) (EC 2.3.1.179, 2.3.1.41), encoded by sequence_1_449781_450443 or sequence_1_450465_451688 or sequence_1_931635_930046. KEGG R04960; MetaNetX MNXR109251.
- H+ + NADPH + 3-oxodecanoyl-acp => NADP + (R)-3-Hydroxydecanoyl-[acyl-carrier protein] in the cytosol. (3R)-3-Hydroxydecanoyl-[acyl-carrier-protein]:NADP+ oxidoreductase (EC 2.3.1.85, 2.3.1.86), encoded by sequence_1_449781_450443 or sequence_1_931635_930046. KEGG R04534; MetaNetX MNXR94941.
- (R)-3-Hydroxydecanoyl-[acyl-carrier protein] <=> H2O + (2E)-Decenoyl-[acp] in the cytosol. (3R)-3-Hydroxybutanoyl-[acyl-carrier-protein] hydro-lyase (EC 2.3.1.85, 2.3.1.86), encoded by sequence_1_449781_450443 or sequence_1_931635_930046. KEGG R04535; MetaNetX MNXR94876.
- H+ + NADH + (2E)-Decenoyl-[acp] => NAD + Decanoyl-ACP in the cytosol. Decanoyl-[acyl-carrier protein]:malonyl-CoA C-acyltransferase(decarboxylating, oxoacyl- and enoyl-reducing) (EC 2.3.1.85, 2.3.1.86), encoded by sequence_1_449781_450443 or sequence_1_455707_456465 or sequence_1_931635_930046. KEGG R04961; MetaNetX MNXR109252.
- H+ + Decanoyl-ACP + Malonyl-acyl-carrierprotein- => CO2 + 3-oxododecanoyl-acp + ACP in the cytosol. Decanoyl-[acyl-carrier protein]:malonyl-[acyl-carrier-protein] C-acyltransferase (decarboxylating) (EC 2.3.1.179, 2.3.1.41), encoded by sequence_1_449781_450443 or sequence_1_450465_451688 or sequence_1_931635_930046. KEGG R04963; MetaNetX MNXR109254.
- NADP + D-3-Hydroxydodecanoyl-[acp] <=> H+ + NADPH + 3-oxododecanoyl-acp in the cytosol. (3R)-3-Hydroxydodecanoyl-[acyl-carrier-protein]:NADP+ oxidoreductase (EC 2.3.1.85, 2.3.1.86), encoded by sequence_1_449781_450443 or sequence_1_931635_930046. KEGG R04964; MetaNetX MNXR94942.
- H+ + Myristoyl-ACP + Malonyl-acyl-carrierprotein- => CO2 + 3-oxohexadecanoyl-acp + ACP in the cytosol. Tetradecanoyl-[acyl-carrier protein]:malonyl-[acyl-carrier-protein] C-acyltransferase (decarboxylating) (EC 2.3.1.179, 2.3.1.41), encoded by sequence_1_449781_450443 or sequence_1_450465_451688 or sequence_1_931635_930046. KEGG R04968; MetaNetX MNXR109257.
- NADP + R-3-hydroxypalmitoyl-acyl-carrierprotein- <=> H+ + NADPH + 3-oxohexadecanoyl-acp in the cytosol. (3R)-3-Hydroxypalmitoyl-[acyl-carrier-protein]:NADP+ oxidoreductase (EC 2.3.1.85, 2.3.1.86), encoded by sequence_1_449781_450443 or sequence_1_931635_930046. KEGG R04543; MetaNetX MNXR94946.
- H+ + Butyryl-ACP + Malonyl-acyl-carrierprotein- => CO2 + 3-Oxohexanoyl-[acp] + ACP in the cytosol. butyryl-[acyl-carrier protein]:malonyl-[acyl-carrier-protein] C-acyltransferase (decarboxylating) (EC 2.3.1.179, 2.3.1.41), encoded by sequence_1_449781_450443 or sequence_1_450465_451688 or sequence_1_931635_930046. KEGG R04952; MetaNetX MNXR109245.
- NADP + D-3-Hydroxyhexanoyl-[acp] <=> H+ + NADPH + 3-Oxohexanoyl-[acp] in the cytosol. (3R)-3-Hydroxyhexanoyl-[acyl-carrier-protein]:NADP+ oxidoreductase (EC 2.3.1.85, 2.3.1.86), encoded by sequence_1_449781_450443 or sequence_1_931635_930046. KEGG R04953; MetaNetX MNXR94952.
- H+ + Hexanoyl-ACP + Malonyl-acyl-carrierprotein- => CO2 + 3-oxooctanoyl-acp + ACP in the cytosol. hexanoyl-[acyl-carrier protein]:malonyl-[acyl-carrier-protein] C-acyltransferase (decarboxylating) (EC 2.3.1.179, 2.3.1.41), encoded by sequence_1_449781_450443 or sequence_1_450465_451688 or sequence_1_931635_930046. KEGG R04957; MetaNetX MNXR109248.
- NADP + (R)-3-Hydroxyoctanoyl-[acyl-carrier protein] <=> H+ + NADPH + 3-oxooctanoyl-acp in the cytosol. (3R)-3-Hydroxyoctanoyl-[acyl-carrier-protein]:NADP+ oxidoreductase (EC 2.3.1.85, 2.3.1.86), encoded by sequence_1_449781_450443 or sequence_1_931635_930046. KEGG R04536; MetaNetX MNXR94953.
- H+ + Malonyl-acyl-carrierprotein- + cis-dec-3-enoyl-[acyl-carrier protein] => CO2 + ACP + 3-oxo-cis-dodec-5-enoyl-[acyl-carrier protein] in the cytosol. 3-oxoacyl-[acyl-carrier-protein] synthase (n-C12:1) (EC 2.3.1.179, 2.3.1.41), encoded by sequence_1_450465_451688.
- H+ + Malonyl-acyl-carrierprotein- + cis-dodec-5-enoyl-[acyl-carrier protein] => CO2 + ACP + 3-oxo-cis-myristol-7-eoyl-[acyl-carrier protein] in the cytosol. 3-oxoacyl-[acyl-carrier-protein] synthase (n-C14:1) (EC 2.3.1.179, 2.3.1.41), encoded by sequence_1_450465_451688.
- H+ + Malonyl-acyl-carrierprotein- + Tetradecenoyl-ACP => CO2 + ACP + 3-oxo-cis-palm-9-eoyl-[acyl-carrier protein] in the cytosol. 3-oxoacyl-[acyl-carrier-protein] synthase (n-C16:1) (EC 2.3.1.179, 2.3.1.41), encoded by sequence_1_450465_451688.
- H+ + Malonyl-acyl-carrierprotein- + Palmitoyl-ACP => CO2 + ACP + 3-Oxooctadecanoyl-[acyl-carrier protein] in the cytosol. 3-oxoacyl-[acyl-carrier-protein] synthase (n-C18:0) (EC 2.3.1.179, 2.3.1.41), encoded by sequence_1_450465_451688.
- H+ + Malonyl-acyl-carrierprotein- + Hexadecenoyl-ACP => CO2 + ACP + 3-oxo-cis-vacc-11-enoyl-[acyl-carrier protein] in the cytosol. 3-oxoacyl-[acyl-carrier-protein] synthase (n-C18:1) (EC 2.3.1.179, 2.3.1.41), encoded by sequence_1_450465_451688.
- 12 H+ + 8 NADPH + 4 Malonyl-acyl-carrierprotein- + Iso-C6:0 ACP => 4 H2O + 4 CO2 + 8 NADP + 4 ACP + Iso-C14:0 ACP in the cytosol. b-ketoacyl synthetase (Iso-C14:0) (EC 2.3.1.179, 2.3.1.41), encoded by sequence_1_450465_451688.
- 12 H+ + 8 NADPH + 4 Malonyl-acyl-carrierprotein- + Iso-C7:0 ACP => 4 H2O + 4 CO2 + 8 NADP + 4 ACP + iso-C15:0 ACP in the cytosol. b-ketoacyl synthetase (Iso-C15:0) (EC 2.3.1.179, 2.3.1.41), encoded by sequence_1_450465_451688.
- 15 H+ + 10 NADPH + 5 Malonyl-acyl-carrierprotein- + Fatty Acid (n-C5:0 ACP) => 5 H2O + 5 CO2 + 10 NADP + 5 ACP + pentadecanoyl-ACP (n-C15:0ACP) in the cytosol. b-ketoacyl synthetase (C15:0) (EC 2.3.1.179, 2.3.1.41), encoded by sequence_1_450465_451688.
- 15 H+ + 10 NADPH + 5 Malonyl-acyl-carrierprotein- + Iso-C6:0 ACP => 5 H2O + 5 CO2 + 10 NADP + 5 ACP + Iso-C16:0 ACP in the cytosol. b-ketoacyl synthetase (Iso-C16:0) (EC 2.3.1.179, 2.3.1.41), encoded by sequence_1_450465_451688.
- 18 H+ + 12 NADPH + 6 Malonyl-acyl-carrierprotein- + Fatty Acid (n-C5:0 ACP) => 6 H2O + 6 CO2 + 12 NADP + 6 ACP + heptadecanoyl-ACP (n-C17:0ACP) in the cytosol. b-ketoacyl synthetase (C17:0) (EC 2.3.1.179, 2.3.1.41), encoded by sequence_1_450465_451688.
- H+ + Malonyl-acyl-carrierprotein- => CO2 + Acetyl-ACP in the cytosol. MALONYL-ACPDECARBOX-RXN (EC 2.3.1.179, 2.3.1.41), encoded by sequence_1_450465_451688.
- (R)-3-Hydroxybutanoyl-[acyl-carrier protein] => H2O + But-2-enoyl-[acyl-carrier protein] in the cytosol. (3R)-3-Hydroxybutanoyl-[acyl-carrier-protein] hydro-lyase (EC 4.2.1.59, 4.2.1.58, 4.2.1.60, 4.2.1.61), no gene assigned. KEGG R04428; MetaNetX MNXR94886.
- H+ + NADH + But-2-enoyl-[acyl-carrier protein] => NAD + Butyryl-ACP in the cytosol. Butyryl-[acyl-carrier protein]:malonyl-CoA C-acyltransferase(decarboxylating, oxoacyl- and enoyl-reducing) (EC 2.3.1.85, 2.3.1.86), encoded by sequence_1_449781_450443 or sequence_1_455707_456465 or sequence_1_931635_930046. KEGG R04429; MetaNetX MNXR108883.
- (R)-3-Hydroxyacyl-[acyl-carrier protein] <=> H2O + But-2-enoyl-[acyl-carrier protein] in the cytosol. 3-hydroxyacyl-[acyl-carrier-protein] dehydratase (n-C4:0) (EC 4.2.1.59, 4.2.1.58, 4.2.1.60, 4.2.1.61), no gene assigned.
- D-3-Hydroxyhexanoyl-[acp] <=> H2O + (2E)-Hexenoyl-[acp] in the cytosol. (3R)-3-Hydroxybutanoyl-[acyl-carrier-protein] hydro-lyase (EC 2.3.1.85, 2.3.1.86), encoded by sequence_1_449781_450443 or sequence_1_931635_930046. KEGG R04954; MetaNetX MNXR94887.
- H+ + NADH + (2E)-Hexenoyl-[acp] => NAD + Hexanoyl-ACP in the cytosol. Hexanoyl-[acyl-carrier protein]:malonyl-CoA C-acyltransferase(decarboxylating, oxoacyl- and enoyl-reducing) (EC 2.3.1.85, 2.3.1.86), encoded by sequence_1_449781_450443 or sequence_1_455707_456465 or sequence_1_931635_930046. KEGG R04955; MetaNetX MNXR109246.
- R-3-hydroxypalmitoyl-acyl-carrierprotein- <=> H2O + (2E)-Hexadecenoyl-[acp] in the cytosol. (3R)-3-Hydroxypalmitoyl-[acyl-carrier-protein] hydro-lyase (EC 2.3.1.85, 2.3.1.86), encoded by sequence_1_449781_450443 or sequence_1_931635_930046. KEGG R04544; MetaNetX MNXR94881.
- H+ + NADH + (2E)-Hexadecenoyl-[acp] => NAD + hexadecanoyl-acp in the cytosol. Hexadecanoyl-[acyl-carrier protein]:malonyl-CoA C-acyltransferase(decarboxylating, oxoacyl- and enoyl-reducing) (EC 2.3.1.85, 2.3.1.86), encoded by sequence_1_449781_450443 or sequence_1_455707_456465 or sequence_1_931635_930046. KEGG R04969; MetaNetX MNXR109258.
- H+ + NADH + (2E)-Hexadecenoyl-[acp] => NAD + Palmitoyl-ACP in the cytosol. trans hexadecenoyl-[acp] reductase (EC 1.3.1.9), encoded by sequence_1_455707_456465.
- (R)-3-Hydroxyoctanoyl-[acyl-carrier protein] => H2O + (2E)-Octenoyl-[acp] in the cytosol. (3R)-3-Hydroxybutanoyl-[acyl-carrier-protein] hydro-lyase (EC 2.3.1.85, 2.3.1.86), encoded by sequence_1_449781_450443 or sequence_1_931635_930046. KEGG R04537; MetaNetX MNXR94888.
- H+ + NADH + (2E)-Octenoyl-[acp] => NAD + Octanoyl-ACP in the cytosol. Octanoyl-[acyl-carrier protein]:malonyl-CoA C-acyltransferase(decarboxylating, oxoacyl- and enoyl-reducing) (EC 2.3.1.85, 2.3.1.86), encoded by sequence_1_449781_450443 or sequence_1_455707_456465 or sequence_1_931635_930046. KEGG R04958; MetaNetX MNXR109249.
- HMA <=> H2O + (2E)-Tetradecenoyl-[acp] in the cytosol. (3R)-3-Hydroxypalmitoyl-[acyl-carrier-protein] hydro-lyase (EC 2.3.1.85, 2.3.1.86), encoded by sequence_1_449781_450443 or sequence_1_931635_930046. KEGG R04568; MetaNetX MNXR94879.
- H+ + NADH + (2E)-Tetradecenoyl-[acp] => NAD + Myristoyl-ACP in the cytosol. Tetradecanoyl-[acyl-carrier protein]:malonyl-CoA C-acyltransferase(decarboxylating, oxoacyl- and enoyl-reducing) (EC 2.3.1.85, 2.3.1.86), encoded by sequence_1_449781_450443 or sequence_1_455707_456465 or sequence_1_931635_930046. KEGG R04966; MetaNetX MNXR109255.
- H+ + NADH + trans-2,3-Dehydroacyl-[acyl-carrier protein] => NAD + Acyl-[acyl-carrier protein] in the cytosol. acyl-[acyl-carrier-protein]:NAD+ oxidoreductase (EC 1.3.1.9), encoded by sequence_1_455707_456465. KEGG R01403; MetaNetX MNXR106970.
- R-3-hydroxypalmitoyl-acyl-carrierprotein- <=> H2O + 2-Hexadecenoyl-[acyl-carrier protein] in the cytosol. (3R)-3-Hydroxypalmitoyl-[acyl-carrier protein] hydro-lyase (EC 4.2.1.59, 4.2.1.58, 4.2.1.60, 4.2.1.61), no gene assigned.
- H+ + NADH + (2E)-Octadecenoyl-[acp] => NAD + Stearoyl-[acyl-carrier protein] in the cytosol. rxn07579 (EC 1.3.1.9), encoded by sequence_1_455707_456465. KEGG R07765; MetaNetX MNXR111353.
- (R)-3-hydroxy-cis-dodec-5-enoyl-[acyl-carrier protein] => H2O + trans-3-cis-5-dodecenoyl-[acyl-carrier protein] in the cytosol. 3-hydroxyacyl-[acyl-carrier-protein] dehydratase (n-C12:1) (EC 4.2.1.59, 4.2.1.58, 4.2.1.60, 4.2.1.61), no gene assigned.
- H+ + NADH + trans-3-cis-5-dodecenoyl-[acyl-carrier protein] <=> NAD + cis-dodec-5-enoyl-[acyl-carrier protein] in the cytosol. enoyl-[acyl-carrier-protein] reductase (NADH) (n-C12:1) (EC 1.3.1.9), encoded by sequence_1_455707_456465.
- (R)-3-hydroxy-cis-myristol-7-eoyl-[acyl-carrier protein] => H2O + trans-3-cis-7-myristoleoyl-[acyl-carrier protein] in the cytosol. 3-hydroxyacyl-[acyl-carrier-protein] dehydratase (n-C14:1) (EC 4.2.1.59, 4.2.1.58, 4.2.1.60, 4.2.1.61), no gene assigned.
- H+ + NADH + trans-3-cis-7-myristoleoyl-[acyl-carrier protein] <=> NAD + Tetradecenoyl-ACP in the cytosol. enoyl-[acyl-carrier-protein] reductase (NADH) (n-C14:1) (EC 1.3.1.9), encoded by sequence_1_455707_456465.
- (R)-3-hydroxy-cis-palm-9-eoyl-[acyl-carrier protein] => H2O + trans-3-cis-9-palmitoleoyl-[acyl-carrier protein] in the cytosol. 3-hydroxyacyl-[acyl-carrier-protein] dehydratase (n-C16:1) (EC 4.2.1.59, 4.2.1.58, 4.2.1.60, 4.2.1.61), no gene assigned.
- H+ + NADH + trans-3-cis-9-palmitoleoyl-[acyl-carrier protein] <=> NAD + Hexadecenoyl-ACP in the cytosol. enoyl-[acyl-carrier-protein] reductase (NADH) (n-C16:1) (EC 1.3.1.9), encoded by sequence_1_455707_456465.
- R-3-Hydroxyoctadecanoyl-acyl-carrierprotein- => H2O + trans-octadec-2-enoyl-[acyl-carrier protein] in the cytosol. 3-hydroxyacyl-[acyl-carrier-protein] dehydratase (n-C18:0) (EC 4.2.1.59, 4.2.1.58, 4.2.1.60, 4.2.1.61), no gene assigned. KEGG R07764; MetaNetX MNXR94883.
- (R)-3-hydroxy-cis-vacc-11-enoyl-[acyl-carrier protein] => H2O + trans-3-cis-11-vacceoyl-[acyl-carrier protein] in the cytosol. 3-hydroxyacyl-[acyl-carrier-protein] dehydratase (n-C18:1) (EC 4.2.1.59, 4.2.1.58, 4.2.1.60, 4.2.1.61), no gene assigned.
- H+ + NADH + trans-3-cis-11-vacceoyl-[acyl-carrier protein] <=> NAD + Octadecenoyl-ACP in the cytosol. enoyl-[acyl-carrier-protein] reductase (NADH) (n-C18:1) (EC 1.3.1.9), encoded by sequence_1_455707_456465.

Genes: sequence_1_449781_450443, sequence_1_455707_456465, sequence_1_931635_930046, sequence_1_450465_451688, sequence_1_448756_449673